Path2Models BMID000000140391: Nitrotoluene degradation
Organism: Hippea maritima (strain ATCC 700847 / DSM 10411 / MH2)
1 reaction and 8 genes.
The model assigns no subsystems; reactions are grouped by the KEGG pathway of their KEGG reaction, so a group may be only a fragment of its pathway. Arrows are two-way because the pipeline did not curate directions.

1. R08034 (MNXR17778_i), EC 1.12.7.2, 1.12.99.6, 1.2.7.1, 1.2.7.4, 1.2.99.2, 2.1.1.245
   2,4-Diamino-6-nitrotoluene <-> 2,4-Diamino-6-hydroxylaminotoluene  (intracellular)
   Genes: Hipma_0588 or Hipma_0589 or Hipma_0590 or Hipma_0591 or Hipma_0796 or Hipma_0797 or Hipma_0798 or Hipma_1488

Genes: Hipma_0588, Hipma_0589, Hipma_0590, Hipma_0591, Hipma_0796, Hipma_0797, Hipma_0798, Hipma_1488